Metabolic pathways - Companilactobacillus ginsenosidimutans (part 2 of 4)
KEGG pathway lgn01100
Organism: Companilactobacillus ginsenosidimutans (Prokaryotes > Bacteria > Bacilli > Companilactobacillus)
Derived from the reference map by orthology, which does not show that the pathway is active here.

[Pentose phosphate pathway (Pentose phosphate cycle) (module M00004, partly present)]
2) D-Glucono-1,5-lactone 6-phosphate <=> 6-Phospho-D-gluconate. Reaction R02035 (ABM34_12045), as in step 2 of module M00006.
3) 6-Phospho-D-gluconate <=> D-Ribulose 5-phosphate. Reaction R01528 (ABM34_03675, ABM34_11160), as in step 3 of module M00006. Alternatively: Reaction R10221 (ABM34_03675, ABM34_11160), as in step 3 of module M00006.
4) D-Ribulose 5-phosphate <=> D-Xylulose 5-phosphate (R01529, EC 5.1.3.1). Catalysed by ribulose-phosphate 3-epimerase: ABM34_03435.
5) From the product of step 3: D-Ribulose 5-phosphate <=> D-Ribose 5-phosphate. D-Ribose 5-phosphate <=> D-Ribulose 5-phosphate (R01056, EC 5.3.1.6). Catalysed by ribose 5-phosphate isomerase A: ABM34_05145.
6) D-Ribose 5-phosphate + D-Xylulose 5-phosphate <=> Sedoheptulose 7-phosphate + D-Glyceraldehyde 3-phosphate. Sedoheptulose 7-phosphate + D-Glyceraldehyde 3-phosphate <=> D-Ribose 5-phosphate + D-Xylulose 5-phosphate (R01641, EC 2.2.1.1). Catalysed by transketolase: ABM34_08175.
7) Sedoheptulose 7-phosphate + D-Glyceraldehyde 3-phosphate <=> D-Erythrose 4-phosphate + D-Fructose 6-phosphate. Reaction R08575. No gene is listed for this step.
8) D-Erythrose 4-phosphate + D-Xylulose 5-phosphate <=> D-Fructose 6-phosphate + D-Glyceraldehyde 3-phosphate. D-Fructose 6-phosphate + D-Glyceraldehyde 3-phosphate <=> D-Erythrose 4-phosphate + D-Xylulose 5-phosphate (R01067, EC 2.2.1.1). Catalysed by transketolase: ABM34_08175.
9) D-Fructose 6-phosphate <=> alpha-D-Glucose 6-phosphate. Reaction R13199 (pgi), as in step 2 of module M00001.
10) alpha-D-Glucose 6-phosphate <=> beta-D-Glucose 6-phosphate (R02739, EC 5.3.1.9). Catalysed by glucose-6-phosphate isomerase: pgi.

[Reductive pentose phosphate cycle (Calvin cycle) (module M00165, partly present)]
1) CO2 + D-Ribulose 1,5-bisphosphate <=> 3-Phospho-D-glycerate. Reaction R00024. No gene is listed for this step.
2) 3-Phospho-D-glycerate <=> 3-Phospho-D-glyceroyl phosphate. Reaction R01512 (ABM34_12320), as in step 7 of module M00001.
3) 3-Phospho-D-glyceroyl phosphate <=> D-Glyceraldehyde 3-phosphate. Reaction R01061 (ABM34_12315), as in step 6 of module M00001.
4) D-Glyceraldehyde 3-phosphate <=> Glycerone phosphate. Reaction R01015 (tpiA), as in step 5 of module M00001.
5) D-Glyceraldehyde 3-phosphate + Glycerone phosphate <=> D-Fructose 1,6-bisphosphate. Reaction R01068 (ABM34_11615), as in step 4 of module M00001.
6) D-Fructose 1,6-bisphosphate <=> D-Fructose 6-phosphate. D-Fructose 1,6-bisphosphate + H2O <=> D-Fructose 6-phosphate + Orthophosphate (R00762, EC 3.1.3.11). Catalysed by fructose-1,6-bisphosphatase III: ABM34_10695.
7) D-Fructose 6-phosphate + D-Glyceraldehyde 3-phosphate <=> D-Erythrose 4-phosphate + D-Xylulose 5-phosphate. Reaction R01067 (ABM34_08175), as in step 8 of module M00004.
8) D-Erythrose 4-phosphate + Glycerone phosphate <=> Sedoheptulose 1,7-bisphosphate. Sedoheptulose 1,7-bisphosphate <=> Glycerone phosphate + D-Erythrose 4-phosphate (R01829, EC 4.1.2.13). Catalysed by fructose-bisphosphate aldolase, class II: ABM34_11615.
9) From the product of step 7: D-Erythrose 4-phosphate + D-Fructose 6-phosphate <=> Sedoheptulose 7-phosphate + D-Glyceraldehyde 3-phosphate. Reaction R08575. No gene is listed for this step.
10) From the product of step 8: Sedoheptulose 1,7-bisphosphate <=> Sedoheptulose 7-phosphate. Reaction R01845. No gene is listed for this step.
11) Sedoheptulose 7-phosphate + D-Glyceraldehyde 3-phosphate <=> D-Ribose 5-phosphate + D-Xylulose 5-phosphate. Reaction R01641 (ABM34_08175), as in step 6 of module M00004.
12) D-Ribose 5-phosphate <=> D-Ribulose 5-phosphate. Reaction R01056 (ABM34_05145), as in step 5 of module M00004.
13) From the product of step 11: D-Xylulose 5-phosphate <=> D-Ribulose 5-phosphate. Reaction R01529 (ABM34_03435), as in step 4 of module M00004.
14) D-Ribulose 5-phosphate <=> D-Ribulose 1,5-bisphosphate. Reaction R01523. No gene is listed for this step.

[Lysine biosynthesis, acetyl-DAP pathway, aspartate => lysine (module M00525, partly present)]
1) L-Aspartate <=> 4-Phospho-L-aspartate. Reaction R00480 (ABM34_00925, ABM34_04200), as in step 1 of module M00016.
2) 4-Phospho-L-aspartate <=> L-Aspartate 4-semialdehyde. Reaction R02291 (ABM34_04155), as in step 2 of module M00016.
3) L-Aspartate 4-semialdehyde <=> (2S,4S)-4-Hydroxy-2,3,4,5-tetrahydrodipicolinate. Reaction R10147 (ABM34_04180), as in step 3 of module M00016.
4) (2S,4S)-4-Hydroxy-2,3,4,5-tetrahydrodipicolinate <=> 2,3,4,5-Tetrahydrodipicolinate. Reaction R04198 (ABM34_04175), as in step 4 of module M00016. Alternatively: Reaction R04199 (ABM34_04175), as in step 4 of module M00016.
5) 2,3,4,5-Tetrahydrodipicolinate <=> N-Acetyl-L-2-amino-6-oxopimelate. Reaction R04364. No gene is listed for this step.
6) N-Acetyl-L-2-amino-6-oxopimelate <=> N6-Acetyl-LL-2,6-diaminoheptanedioate. N6-Acetyl-LL-2,6-diaminoheptanedioate + 2-Oxoglutarate <=> N-Acetyl-L-2-amino-6-oxopimelate + L-Glutamate (R04467, EC 2.6.1.-). Catalysed by aminotransferase: ABM34_04160, ABM34_04165, ABM34_11365.
7) N6-Acetyl-LL-2,6-diaminoheptanedioate <=> LL-2,6-Diaminoheptanedioate. N6-Acetyl-LL-2,6-diaminoheptanedioate + H2O <=> Acetate + LL-2,6-Diaminoheptanedioate (R02733, EC 3.5.1.47). Catalysed by N-acetyldiaminopimelate deacetylase: ABM34_04185.
8) LL-2,6-Diaminoheptanedioate <=> meso-2,6-Diaminoheptanedioate. Reaction R02735 (ABM34_04205), as in step 8 of module M00016.
9) meso-2,6-Diaminoheptanedioate <=> L-Lysine. Reaction R00451 (ABM34_04195), as in step 9 of module M00016.

[Citrate cycle (TCA cycle, Krebs cycle) (module M00009, partly present)]
1) Acetyl-CoA + Oxaloacetate <=> Citrate. Reaction R00351 (ABM34_07300), as in step 1 of module M00010.
2) Citrate <=> Isocitrate. Reaction R01325 (ABM34_07305), as in step 2 of module M00010. Then: Reaction R01900 (ABM34_07305), as in step 2 of module M00010. Alternatively: Reaction R01324 (ABM34_07305), as in step 2 of module M00010.
3) Isocitrate <=> 2-Oxoglutarate. Reaction R01899 (ABM34_07295), as in step 3 of module M00010. Then: Reaction R00268 (ABM34_07295), as in step 3 of module M00010. Alternatively: Reaction R00267 (ABM34_07295), as in step 3 of module M00010.
4) 2-Oxoglutarate + Enzyme N6-(lipoyl)lysine => [Dihydrolipoyllysine-residue succinyltransferase] S-succinyldihydrolipoyllysine. Reaction R00621 then R03316 or R01700. No gene is listed for this step.
5) [Dihydrolipoyllysine-residue succinyltransferase] S-succinyldihydrolipoyllysine => Succinyl-CoA + Enzyme N6-(dihydrolipoyl)lysine. Reaction R02570. No gene is listed for this step.
6) Enzyme N6-(dihydrolipoyl)lysine <=> Enzyme N6-(lipoyl)lysine. Enzyme N6-(dihydrolipoyl)lysine + NAD+ <=> Enzyme N6-(lipoyl)lysine + NADH + H+ (R07618, EC 1.8.1.4). Catalysed by dihydrolipoyl dehydrogenase: ABM34_01980.
7) Succinyl-CoA <=> Succinate. Reaction R00405 or R00432 or R00727 or R10343. No gene is listed for this step.
8) Succinate <=> Fumarate. Reaction R02164. No gene is listed for this step.
9) Fumarate <=> (S)-Malate. (S)-Malate <=> Fumarate + H2O (R01082, EC 4.2.1.2). Catalysed by fumarate hydratase, class II: ABM34_06380.
10) (S)-Malate <=> Oxaloacetate. Reaction R00342 or R00361. No gene is listed for this step.

[Riboflavin biosynthesis, plants and bacteria, GTP => riboflavin/FMN/FAD (module M00125, partly present)]
1) GTP <=> 2,5-Diamino-6-(5-phospho-D-ribosylamino)pyrimidin-4(3H)-one. GTP + 4 H2O <=> Formate + 2,5-Diamino-6-(5-phospho-D-ribosylamino)pyrimidin-4(3H)-one + 2 Orthophosphate (R00425, EC 3.5.4.25). Catalysed by 3,4-dihydroxy 2-butanone 4-phosphate synthase / GTP cyclohydrolase II: ABM34_10190.
2) 2,5-Diamino-6-(5-phospho-D-ribosylamino)pyrimidin-4(3H)-one <=> 5-Amino-6-(5'-phosphoribosylamino)uracil. 2,5-Diamino-6-(5-phospho-D-ribosylamino)pyrimidin-4(3H)-one + H2O <=> 5-Amino-6-(5'-phosphoribosylamino)uracil + Ammonia (R03459, EC 3.5.4.26). Catalysed by diaminohydroxyphosphoribosylaminopyrimidine deaminase / 5-amino-6-(5-phosphoribosylamino)uracil reductase: ABM34_10180.
3) 5-Amino-6-(5'-phosphoribosylamino)uracil <=> 5-Amino-6-(5'-phospho-D-ribitylamino)uracil. 5-Amino-6-(5'-phospho-D-ribitylamino)uracil + NADP+ <=> 5-Amino-6-(5'-phosphoribosylamino)uracil + NADPH + H+ (R03458, EC 1.1.1.193). Catalysed by diaminohydroxyphosphoribosylaminopyrimidine deaminase / 5-amino-6-(5-phosphoribosylamino)uracil reductase: ABM34_10180.
4) 5-Amino-6-(5'-phospho-D-ribitylamino)uracil <=> 5-Amino-6-(1-D-ribitylamino)uracil. Reaction R07280. No gene is listed for this step.
5) New starting compound: D-Ribulose 5-phosphate <=> L-3,4-Dihydroxybutan-2-one 4-phosphate. D-Ribulose 5-phosphate <=> L-3,4-Dihydroxybutan-2-one 4-phosphate + Formate (R07281, EC 4.1.99.12). Catalysed by 3,4-dihydroxy 2-butanone 4-phosphate synthase / GTP cyclohydrolase II: ABM34_10190.
6) 5-Amino-6-(1-D-ribitylamino)uracil + L-3,4-Dihydroxybutan-2-one 4-phosphate <=> 6,7-Dimethyl-8-(D-ribityl)lumazine. 5-Amino-6-(1-D-ribitylamino)uracil + L-3,4-Dihydroxybutan-2-one 4-phosphate <=> 6,7-Dimethyl-8-(D-ribityl)lumazine + 2 H2O + Orthophosphate (R04457, EC 2.5.1.78). Catalysed by 6,7-dimethyl-8-ribityllumazine synthase: ribH (ABM34_10195).
7) 6,7-Dimethyl-8-(D-ribityl)lumazine <=> Riboflavin. 2 6,7-Dimethyl-8-(D-ribityl)lumazine <=> Riboflavin + 5-Amino-6-(1-D-ribitylamino)uracil (R00066, EC 2.5.1.9). Catalysed by riboflavin synthase: ABM34_10185.
8) Riboflavin <=> FMN. ATP + Riboflavin <=> ADP + FMN (R00549, EC 2.7.1.26). Catalysed by riboflavin kinase / FMN adenylyltransferase: ABM34_03185.
9) FMN <=> FAD. ATP + FMN <=> Diphosphate + FAD (R00161, EC 2.7.7.2). Catalysed by riboflavin kinase / FMN adenylyltransferase: ABM34_03185.

[Menaquinone biosynthesis, chorismate (+ polyprenyl-PP) => menaquinol (module M00116, partly present)]
1) Chorismate <=> Isochorismate. Reaction R01717. No gene is listed for this step.
2) Isochorismate <=> 2-Succinyl-5-enolpyruvyl-6-hydroxy-3-cyclohexene-1-carboxylate. Isochorismate + 2-Oxoglutarate <=> 2-Succinyl-5-enolpyruvyl-6-hydroxy-3-cyclohexene-1-carboxylate + CO2 (R08165, EC 2.2.1.9). Catalysed by 2-succinyl-5-enolpyruvyl-6-hydroxy-3-cyclohexene-1-carboxylate synthase: ABM34_02195.
3) 2-Succinyl-5-enolpyruvyl-6-hydroxy-3-cyclohexene-1-carboxylate <=> (1R,6R)-6-Hydroxy-2-succinylcyclohexa-2,4-diene-1-carboxylate. 2-Succinyl-5-enolpyruvyl-6-hydroxy-3-cyclohexene-1-carboxylate <=> (1R,6R)-6-Hydroxy-2-succinylcyclohexa-2,4-diene-1-carboxylate + Pyruvate (R08166, EC 4.2.99.20). Catalysed by 2-succinyl-6-hydroxy-2,4-cyclohexadiene-1-carboxylate synthase: ABM34_02200.
4) (1R,6R)-6-Hydroxy-2-succinylcyclohexa-2,4-diene-1-carboxylate <=> 2-Succinylbenzoate. 2-Succinylbenzoate + H2O <=> (1R,6R)-6-Hydroxy-2-succinylcyclohexa-2,4-diene-1-carboxylate (R04031, EC 4.2.1.113). Catalysed by o-succinylbenzoate synthase: ABM34_03590.
5) 2-Succinylbenzoate <=> 2-Succinylbenzoyl-CoA. ATP + 2-Succinylbenzoate + CoA <=> AMP + Diphosphate + 2-Succinylbenzoyl-CoA (R04030, EC 6.2.1.26). Catalysed by o-succinylbenzoate---CoA ligase: ABM34_06755.
6) 2-Succinylbenzoyl-CoA <=> 1,4-Dihydroxy-2-naphthoyl-CoA. 2-Succinylbenzoyl-CoA <=> 1,4-Dihydroxy-2-naphthoyl-CoA + H2O (R07263, EC 4.1.3.36). Catalysed by naphthoate synthase: ABM34_06750.
7) 1,4-Dihydroxy-2-naphthoyl-CoA <=> 1,4-Dihydroxy-2-naphthoate. 1,4-Dihydroxy-2-naphthoyl-CoA + H2O <=> 1,4-Dihydroxy-2-naphthoate + CoA (R07262, EC 3.1.2.28). Catalysed by 1,4-dihydroxy-2-naphthoyl-CoA hydrolase: ABM34_06745.
8) 1,4-Dihydroxy-2-naphthoate + all-trans-Polyprenyl diphosphate <=> Demethylmenaquinol. all-trans-Polyprenyl diphosphate + 1,4-Dihydroxy-2-naphthoate <=> Demethylmenaquinol + Diphosphate + CO2 (R10757, EC 2.5.1.74). Catalysed by 1,4-dihydroxy-2-naphthoate polyprenyltransferase: ABM34_03870, ABM34_09375.
9) Demethylmenaquinol <=> Menaquinol. Demethylmenaquinol + S-Adenosyl-L-methionine <=> Menaquinol + S-Adenosyl-L-homocysteine (R09736, EC 2.1.1.163). Catalysed by demethylmenaquinone methyltransferase / 2-methoxy-6-polyprenyl-1,4-benzoquinol methylase: ABM34_10725.

[Methionine biosynthesis, aspartate => homoserine => methionine (module M00017, partly present)]
1) L-Aspartate <=> 4-Phospho-L-aspartate. Reaction R00480 (ABM34_00925, ABM34_04200), as in step 1 of module M00016.
2) 4-Phospho-L-aspartate <=> L-Aspartate 4-semialdehyde. Reaction R02291 (ABM34_04155), as in step 2 of module M00016.
3) L-Aspartate 4-semialdehyde <=> L-Homoserine. Reaction R01773 (ABM34_00920), as in step 3 of module M00018. Alternatively: Reaction R01775 (ABM34_00920), as in step 3 of module M00018.
4) L-Homoserine <=> O-Succinyl-L-homoserine. Succinyl-CoA + L-Homoserine <=> CoA + O-Succinyl-L-homoserine (R01777, EC 2.3.1.46). Catalysed by homoserine O-succinyltransferase/O-acetyltransferase: ABM34_09865.
5) O-Succinyl-L-homoserine <=> L-Cystathionine. Reaction R03260. No gene is listed for this step.
6) From the product of step 3: L-Homoserine <=> O-Phospho-L-homoserine. Reaction R01771 (ABM34_00910), as in step 4 of module M00018.
7) O-Phospho-L-homoserine <=> L-Cystathionine. Reaction R13363. No gene is listed for this step.
8) L-Cystathionine <=> L-Homocysteine. L-Cystathionine + H2O <=> L-Homocysteine + Ammonia + Pyruvate (R01286, EC 4.4.1.13). Catalysed by cysteine-S-conjugate beta-lyase: ABM34_08120, ABM34_10175; cysteine-S-conjugate beta-lyase: ABM34_09850.
9) L-Homocysteine <=> L-Methionine. 5-Methyltetrahydropteroyltri-L-glutamate + L-Homocysteine <=> Tetrahydropteroyltri-L-glutamate + L-Methionine (R04405, EC 2.1.1.14). Catalysed by 5-methyltetrahydropteroyltriglutamate--homocysteine methyltransferase: ABM34_06415.

[Tetrahydrofolate biosynthesis, mediated by ribA and trpF, GTP => THF (module M00840, partly present)]
1) GTP <=> 2,5-Diamino-6-(5-phospho-D-ribosylamino)pyrimidin-4(3H)-one. Reaction R00425 (ABM34_10190), as in step 1 of module M00125.
2) 2,5-Diamino-6-(5-phospho-D-ribosylamino)pyrimidin-4(3H)-one <=> Dihydroneopterin phosphate. Reaction R11072. No gene is listed for this step.
3) Dihydroneopterin phosphate <=> 7,8-Dihydroneopterin. Reaction R04621. No gene is listed for this step.
4) 7,8-Dihydroneopterin <=> 6-(Hydroxymethyl)-7,8-dihydropterin. 7,8-Dihydroneopterin <=> Glycolaldehyde + 6-(Hydroxymethyl)-7,8-dihydropterin (R03504, EC 4.1.2.25). Catalysed by 7,8-dihydroneopterin aldolase/epimerase/oxygenase: ABM34_08305.
5) 6-(Hydroxymethyl)-7,8-dihydropterin <=> 6-Hydroxymethyl-7,8-dihydropterin diphosphate. ATP + 6-(Hydroxymethyl)-7,8-dihydropterin <=> AMP + 6-Hydroxymethyl-7,8-dihydropterin diphosphate (R03503, EC 2.7.6.3). Catalysed by 2-amino-4-hydroxy-6-hydroxymethyldihydropteridine diphosphokinase: ABM34_08300.
6) From the product of step 4: 6-(Hydroxymethyl)-7,8-dihydropterin <=> Dihydropteroate. 6-(Hydroxymethyl)-7,8-dihydropterin + 4-Aminobenzoate <=> Dihydropteroate + H2O (R03066, EC 2.5.1.15). Catalysed by dihydropteroate synthase: ABM34_08280.
7) From the product of step 5: 6-Hydroxymethyl-7,8-dihydropterin diphosphate <=> Dihydropteroate. 6-Hydroxymethyl-7,8-dihydropterin diphosphate + 4-Aminobenzoate <=> Diphosphate + Dihydropteroate (R03067, EC 2.5.1.15). Catalysed by dihydropteroate synthase: ABM34_08280.
8) Dihydropteroate <=> Dihydrofolate. ATP + Dihydropteroate + L-Glutamate <=> ADP + Orthophosphate + Dihydrofolate (R02237, EC 6.3.2.12, 6.3.2.17). Catalysed by dihydrofolate synthase / folylpolyglutamate synthase: ABM34_01765, ABM34_08290.
9) Dihydrofolate <=> Tetrahydrofolate. Tetrahydrofolate + NAD+ <=> Dihydrofolate + NADH + H+ (R00936, EC 1.5.1.3). Catalysed by dihydrofolate reductase: ABM34_02505. Alternatively: Tetrahydrofolate + NADP+ <=> Dihydrofolate + NADPH + H+ (R00939, EC 1.5.1.3). Catalysed by dihydrofolate reductase: ABM34_02505.

[Heme biosynthesis, plants and bacteria, glutamate => heme (module M00121, partly present)]
1) L-Glutamate <=> L-Glutamyl-tRNA(Glu). tRNA(Glu) + L-Glutamate + ATP <=> L-Glutamyl-tRNA(Glu) + Diphosphate + AMP (R05578, EC 6.1.1.24). Catalysed by nondiscriminating glutamyl-tRNA synthetase: ABM34_05120.
2) L-Glutamyl-tRNA(Glu) <=> (S)-4-Amino-5-oxopentanoate. L-Glutamyl-tRNA(Glu) + NADPH + H+ <=> (S)-4-Amino-5-oxopentanoate + tRNA(Glu) + NADP+ (R04109, EC 1.2.1.70). Catalysed by glutamyl-tRNA reductase: ABM34_00770.
3) (S)-4-Amino-5-oxopentanoate <=> 5-Aminolevulinate. 5-Aminolevulinate <=> (S)-4-Amino-5-oxopentanoate (R02272, EC 5.4.3.8). Catalysed by glutamate-1-semialdehyde 2,1-aminomutase: ABM34_00785.
4) 5-Aminolevulinate <=> Porphobilinogen. 2 5-Aminolevulinate <=> Porphobilinogen + 2 H2O (R00036, EC 4.2.1.24). Catalysed by porphobilinogen synthase: ABM34_00780.
5) Porphobilinogen <=> Hydroxymethylbilane. 4 Porphobilinogen + H2O <=> Hydroxymethylbilane + 4 Ammonia (R00084, EC 2.5.1.61). Catalysed by hydroxymethylbilane synthase: ABM34_00775.
6) Hydroxymethylbilane <=> Uroporphyrinogen III. Hydroxymethylbilane <=> Uroporphyrinogen III + H2O (R03165, EC 4.2.1.75). Catalysed by uroporphyrinogen III methyltransferase / synthase: ABM34_00725.
7) Uroporphyrinogen III <=> Coproporphyrinogen III. Reaction R03197. No gene is listed for this step.
8) Coproporphyrinogen III <=> Protoporphyrinogen IX. Reaction R03220 or R06895. No gene is listed for this step.
9) Protoporphyrinogen IX <=> Protoporphyrin. Reaction R03222 or R09489 or R12605. No gene is listed for this step.
10) Protoporphyrin <=> Heme. Protoporphyrin + Fe2+ <=> Heme + 2 H+ (R00310, EC 4.98.1.1). Catalysed by protoporphyrin/coproporphyrin ferrochelatase: ABM34_09240.

[Cobalamin biosynthesis, aerobic, uroporphyrinogen III => precorrin 2 => cobyrinate a,c-diamide (module M00925, partly present)]
1) Uroporphyrinogen III <=> Precorrin 2. Reaction R03194 (ABM34_00725), as in step 1 of module M00924.
2) Precorrin 2 <=> Precorrin 3A. S-Adenosyl-L-methionine + Precorrin 2 <=> S-Adenosyl-L-homocysteine + Precorrin 3A + H+ (R03948, EC 2.1.1.130). Catalysed by precorrin-2/cobalt-factor-2 C20-methyltransferase: ABM34_00735.
3) Precorrin 3A <=> Precorrin 3B. Reaction R05217. No gene is listed for this step.
4) Precorrin 3B <=> Precorrin 4. S-Adenosyl-L-methionine + Precorrin 3B <=> S-Adenosyl-L-homocysteine + Precorrin 4 (R05180, EC 2.1.1.131). Catalysed by precorrin-3B C17-methyltransferase / cobalt-factor III methyltransferase: cbiH.
5) Precorrin 4 <=> Precorrin 5. S-Adenosyl-L-methionine + Precorrin 4 <=> S-Adenosyl-L-homocysteine + Precorrin 5 (R05181, EC 2.1.1.133). Catalysed by precorrin-4/cobalt-precorrin-4 C11-methyltransferase: cbiF.
6) Precorrin 5 <=> Precorrin 6X. Reaction R05219. No gene is listed for this step.
7) Precorrin 6X <=> Precorrin 6Y. Precorrin 6Y + NADP+ <=> Precorrin 6X + NADPH + H+ (R05150, EC 1.3.1.54). Catalysed by precorrin-6A/cobalt-precorrin-6A reductase: ABM34_00720.
8) Precorrin 6Y <=> Precorrin 8X. Reaction R05149. No gene is listed for this step.
9) Precorrin 8X <=> Hydrogenobyrinate (R05177, EC 5.4.99.61). Catalysed by precorrin-8X/cobalt-precorrin-8 methylmutase: cbiC.
10) Hydrogenobyrinate <=> Hydrogenobyrinate a,c diamide. Hydrogenobyrinate + 2 L-Glutamine + 2 ATP + 2 H2O <=> Hydrogenobyrinate a,c diamide + 2 Orthophosphate + 2 L-Glutamate + 2 ADP (R05224, EC 6.3.5.9). Catalysed by cobyrinic acid a,c-diamide synthase: ABM34_00675.
11) Hydrogenobyrinate a,c diamide <=> Cob(II)yrinate a,c diamide. Reaction R05227. No gene is listed for this step.

[Shikimate pathway, phosphoenolpyruvate + erythrose-4P => chorismate (module M00022, partly present)]
1) Phosphoenolpyruvate + D-Erythrose 4-phosphate <=> 2-Dehydro-3-deoxy-D-arabino-heptonate 7-phosphate. Phosphoenolpyruvate + D-Erythrose 4-phosphate + H2O <=> 2-Dehydro-3-deoxy-D-arabino-heptonate 7-phosphate + Orthophosphate (R01826, EC 2.5.1.54). Catalysed by 3-deoxy-7-phosphoheptulonate synthase: ABM34_08185.
2) 2-Dehydro-3-deoxy-D-arabino-heptonate 7-phosphate <=> 3-Dehydroquinate. 2-Dehydro-3-deoxy-D-arabino-heptonate 7-phosphate <=> 3-Dehydroquinate + Orthophosphate (R03083, EC 4.2.3.4). Catalysed by 3-dehydroquinate synthase: ABM34_08190.
3) 3-Dehydroquinate <=> 3-Dehydroshikimate. 3-Dehydroquinate <=> 3-Dehydroshikimate + H2O (R03084, EC 4.2.1.10). Catalysed by 3-dehydroquinate dehydratase I: ABM34_10425.
4) 3-Dehydroshikimate <=> Shikimate. Reaction R02413. No gene is listed for this step.
5) Shikimate <=> Shikimate 3-phosphate. ATP + Shikimate <=> ADP + Shikimate 3-phosphate (R02412, EC 2.7.1.71). Catalysed by shikimate kinase: ABM34_08205.
6) Shikimate 3-phosphate <=> 5-O-(1-Carboxyvinyl)-3-phosphoshikimate. Phosphoenolpyruvate + Shikimate 3-phosphate <=> Orthophosphate + 5-O-(1-Carboxyvinyl)-3-phosphoshikimate (R03460, EC 2.5.1.19). Catalysed by 3-phosphoshikimate 1-carboxyvinyltransferase: ABM34_08195.
7) 5-O-(1-Carboxyvinyl)-3-phosphoshikimate <=> Chorismate. 5-O-(1-Carboxyvinyl)-3-phosphoshikimate <=> Chorismate + Orthophosphate (R01714, EC 4.2.3.5). Catalysed by chorismate synthase: ABM34_08170.

[De novo pyrimidine biosynthesis, glutamine (+ PRPP) => UMP (module M00051, partly present)]
1) L-Glutamine <=> Carbamoyl phosphate. 2 ATP + L-Glutamine + HCO3- + H2O <=> 2 ADP + Orthophosphate + L-Glutamate + Carbamoyl phosphate (R00575, EC 6.3.5.5). Catalysed by carbamoyl-phosphate synthase large subunit: ABM34_02720, ABM34_06840; carbamoyl-phosphate synthase small subunit: ABM34_02725, ABM34_06845.
2) Carbamoyl phosphate <=> N-Carbamoyl-L-aspartate. Carbamoyl phosphate + L-Aspartate <=> Orthophosphate + N-Carbamoyl-L-aspartate (R01397, EC 2.1.3.2). Catalysed by aspartate carbamoyltransferase catalytic subunit: ABM34_02120.
3) N-Carbamoyl-L-aspartate <=> (S)-Dihydroorotate. (S)-Dihydroorotate + H2O <=> N-Carbamoyl-L-aspartate (R01993, EC 3.5.2.3). Catalysed by dihydroorotase: ABM34_02125.
4) (S)-Dihydroorotate <=> Orotate. (S)-Dihydroorotate + Quinone <=> Orotate + Hydroquinone (R01868, EC 1.3.5.2). Catalysed by dihydroorotate dehydrogenase: ABM34_02140.
5) Orotate + 5-Phospho-alpha-D-ribose 1-diphosphate <=> Orotidine 5'-phosphate. Orotidine 5'-phosphate + Diphosphate <=> Orotate + 5-Phospho-alpha-D-ribose 1-diphosphate (R01870, EC 2.4.2.10). Catalysed by orotate phosphoribosyltransferase: ABM34_02135.
6) Orotidine 5'-phosphate <=> UMP. Orotidine 5'-phosphate <=> UMP + CO2 (R00965, EC 4.1.1.23). Catalysed by orotidine-5'-phosphate decarboxylase: ABM34_02130.

[C5 isoprenoid biosynthesis, mevalonate pathway (module M00095, partly present)]
1) Acetyl-CoA <=> Acetoacetyl-CoA. 2 Acetyl-CoA <=> CoA + Acetoacetyl-CoA (R00238, EC 2.3.1.9). Catalysed by acetyl-CoA C-acetyltransferase: ABM34_11670.
2) Acetoacetyl-CoA + Acetyl-CoA <=> (S)-3-Hydroxy-3-methylglutaryl-CoA. (S)-3-Hydroxy-3-methylglutaryl-CoA + CoA <=> Acetyl-CoA + H2O + Acetoacetyl-CoA (R01978, EC 2.3.3.10). Catalysed by hydroxymethylglutaryl-CoA synthase: ABM34_11680.
3) (S)-3-Hydroxy-3-methylglutaryl-CoA <=> (R)-Mevalonate. Reaction R02082. No gene is listed for this step.
4) (R)-Mevalonate <=> (R)-5-Phosphomevalonate. ATP + (R)-Mevalonate <=> ADP + (R)-5-Phosphomevalonate (R02245, EC 2.7.1.36). Catalysed by mevalonate kinase: ABM34_02830.
5) (R)-5-Phosphomevalonate <=> (R)-5-Diphosphomevalonate. ATP + (R)-5-Phosphomevalonate <=> ADP + (R)-5-Diphosphomevalonate (R03245, EC 2.7.4.2). Catalysed by phosphomevalonate kinase: ABM34_02840.
6) (R)-5-Diphosphomevalonate <=> Isopentenyl diphosphate. ATP + (R)-5-Diphosphomevalonate <=> ADP + Orthophosphate + Isopentenyl diphosphate + CO2 (R01121, EC 4.1.1.33). Catalysed by diphosphomevalonate decarboxylase: ABM34_02835.
7) Isopentenyl diphosphate <=> Dimethylallyl diphosphate (R01123, EC 5.3.3.2). Catalysed by isopentenyl-diphosphate Delta-isomerase: ABM34_02845.

[Guanine ribonucleotide biosynthesis, IMP => GDP,GTP (module M00050, partly present)]
1) IMP <=> Xanthosine 5'-phosphate. IMP + NAD+ + H2O <=> Xanthosine 5'-phosphate + NADH + H+ (R01130, EC 1.1.1.205). Catalysed by IMP dehydrogenase: ABM34_09770.
2) Xanthosine 5'-phosphate <=> GMP. ATP + Xanthosine 5'-phosphate + Ammonia <=> AMP + Diphosphate + GMP (R01230, EC 6.3.5.2). Catalysed by GMP synthase (glutamine-hydrolysing): ABM34_07995. Alternatively: ATP + Xanthosine 5'-phosphate + L-Glutamine + H2O <=> AMP + Diphosphate + GMP + L-Glutamate (R01231, EC 6.3.5.2). Catalysed by GMP synthase (glutamine-hydrolysing): ABM34_07995.
3) GMP <=> GDP. ATP + GMP <=> ADP + GDP (R00332, EC 2.7.4.8). Catalysed by guanylate kinase: ABM34_03475, ABM34_08650.
4) GDP <=> GTP. Reaction R00330. No gene is listed for this step.

[Deoxyribonucleotide biosynthesis, ADP/GDP/CDP/UDP => dATP/dGTP/dCTP/dUTP (module M00053, partly present)]
1) ADP <=> dADP. dADP + Thioredoxin disulfide + H2O <=> Thioredoxin + ADP (R02017, EC 1.17.4.1). Catalysed by ribonucleoside-diphosphate reductase alpha chain: ABM34_08675; ribonucleoside-diphosphate reductase beta chain: ABM34_08680.
2) dADP <=> dATP. Reaction R01137. No gene is listed for this step.
3) New starting compound: GDP <=> dGDP. dGDP + Thioredoxin disulfide + H2O <=> GDP + Thioredoxin (R02019, EC 1.17.4.1). Catalysed by ribonucleoside-diphosphate reductase alpha chain: ABM34_08675; ribonucleoside-diphosphate reductase beta chain: ABM34_08680.
4) dGDP <=> dGTP. Reaction R01857. No gene is listed for this step.
5) New starting compound: CDP <=> dCDP. dCDP + Thioredoxin disulfide + H2O <=> Thioredoxin + CDP (R02024, EC 1.17.4.1). Catalysed by ribonucleoside-diphosphate reductase alpha chain: ABM34_08675; ribonucleoside-diphosphate reductase beta chain: ABM34_08680.
6) dCDP <=> dCTP. Reaction R02326. No gene is listed for this step.
7) New starting compound: UDP <=> dUDP. dUDP + Thioredoxin disulfide + H2O <=> Thioredoxin + UDP (R02018, EC 1.17.4.1). Catalysed by ribonucleoside-diphosphate reductase alpha chain: ABM34_08675; ribonucleoside-diphosphate reductase beta chain: ABM34_08680.
8) dUDP <=> dUTP. Reaction R02331. No gene is listed for this step.

[Pyrimidine deoxyribonucleotide biosynthesis, UDP => dTTP (module M00938, partly present)]
1) UDP <=> dUDP. Reaction R02018 (ABM34_08675, ABM34_08680), as in step 7 of module M00053.
2) dUDP <=> dUTP. Reaction R02331. No gene is listed for this step.
3) dUTP <=> dUMP. dUTP + H2O <=> dUMP + Diphosphate (R02100, EC 3.6.1.23). Catalysed by dUTP diphosphatase: ABM34_05135.
4) dUMP <=> dTMP. dUMP + 5,10-Methylenetetrahydrofolate <=> Dihydrofolate + dTMP (R02101, EC 2.1.1.45). Catalysed by thymidylate synthase: ABM34_02500.
5) dTMP <=> dTDP. ATP + dTMP <=> ADP + dTDP (R02094, EC 2.7.4.9). Catalysed by dTMP kinase: ABM34_05030.
6) dTDP <=> dTTP. Reaction R02093. No gene is listed for this step.

[Adenine ribonucleotide biosynthesis, IMP => ADP,ATP (module M00049, partly present)]
1) IMP <=> N6-(1,2-Dicarboxyethyl)-AMP. GTP + IMP + L-Aspartate <=> GDP + Orthophosphate + N6-(1,2-Dicarboxyethyl)-AMP (R01135, EC 6.3.4.4). Catalysed by adenylosuccinate synthase: ABM34_08930.
2) N6-(1,2-Dicarboxyethyl)-AMP <=> AMP. N6-(1,2-Dicarboxyethyl)-AMP <=> Fumarate + AMP (R01083, EC 4.3.2.2). Catalysed by adenylosuccinate lyase: ABM34_11440.
3) AMP <=> ADP. ATP + AMP <=> 2 ADP (R00127, EC 2.7.4.3). Catalysed by adenylate kinase: ABM34_05350.
4) ADP <=> ATP. Reaction R00331. No gene is listed for this step.

[Pyrimidine ribonucleotide biosynthesis, UMP => UDP/UTP,CDP/CTP (module M00052, partly present)]
1) UMP <=> UDP. ATP + UMP <=> ADP + UDP (R00158, EC 2.7.4.22). Catalysed by uridylate kinase: pyrH (ABM34_03255).
2) UDP <=> UTP. Reaction R00156. No gene is listed for this step.
3) UTP <=> CTP. ATP + UTP + Ammonia <=> ADP + Orthophosphate + CTP (R00571, EC 6.3.4.2). Catalysed by CTP synthase: ABM34_05665. Alternatively: ATP + UTP + L-Glutamine + H2O <=> ADP + Orthophosphate + CTP + L-Glutamate (R00573, EC 6.3.4.2). Catalysed by CTP synthase: ABM34_05665.
4) CTP <=> CDP. Reaction R00570. No gene is listed for this step.

[Cysteine biosynthesis, methionine => cysteine (module M00609, partly present)]
1) L-Methionine <=> S-Adenosyl-L-methionine. Orthophosphate + Diphosphate + S-Adenosyl-L-methionine <=> ATP + L-Methionine + H2O (R00177, EC 2.5.1.6). Catalysed by S-adenosylmethionine synthetase: ABM34_04120.
2) S-Adenosyl-L-methionine <=> S-Adenosyl-L-homocysteine. Reaction R10404. No gene is listed for this step.
3) S-Adenosyl-L-homocysteine <=> S-Ribosyl-L-homocysteine. S-Adenosyl-L-homocysteine + H2O <=> S-Ribosyl-L-homocysteine + Adenine (R00194, EC 3.2.2.9). Catalysed by adenosylhomocysteine nucleosidase: ABM34_01895.
4) S-Ribosyl-L-homocysteine <=> L-Homocysteine. S-Ribosyl-L-homocysteine <=> (S)-4,5-Dihydroxypentane-2,3-dione + L-Homocysteine (R01291, EC 4.4.1.21). Catalysed by S-ribosylhomocysteine lyase: ABM34_11950.
5) L-Homocysteine <=> L-Cystathionine. Reaction R10305. No gene is listed for this step.
6) L-Cystathionine <=> L-Cysteine. Reaction R01001. No gene is listed for this step.

[Serine biosynthesis, glycerate-3P => serine (module M00020, partly present)]
1) 3-Phospho-D-glycerate <=> 3-Phosphonooxypyruvate. 3-Phospho-D-glycerate + NAD+ <=> 3-Phosphonooxypyruvate + NADH + H+ (R01513, EC 1.1.1.95). Catalysed by D-3-phosphoglycerate dehydrogenase / 2-oxoglutarate reductase: ABM34_06875.
2) 3-Phosphonooxypyruvate <=> O-Phospho-L-serine. O-Phospho-L-serine + 2-Oxoglutarate <=> 3-Phosphonooxypyruvate + L-Glutamate (R04173, EC 2.6.1.52). Catalysed by phosphoserine aminotransferase: ABM34_06880.
3) O-Phospho-L-serine <=> L-Serine. Reaction R00582. No gene is listed for this step.

[Acylglycerol degradation (module M00098, partly present)]
1) Triacylglycerol <=> 1,2-Diacyl-sn-glycerol. Triacylglycerol + H2O <=> 1,2-Diacyl-sn-glycerol + Fatty acid (R02250, EC 3.1.1.3). Catalysed by triacylglycerol lipase: ABM34_02225, ABM34_09835.
2) 1,2-Diacyl-sn-glycerol <=> 1-Acylglycerol. 1,2-Diacyl-sn-glycerol + H2O <=> 1-Acylglycerol + Fatty acid (R02687, EC 3.1.1.3). Catalysed by triacylglycerol lipase: ABM34_02225, ABM34_09835.
3) 1-Acylglycerol <=> Glycerol. Reaction R01351. No gene is listed for this step.

[Dissimilatory nitrate reduction, nitrate => ammonia (module M00530, partly present)]
1) Nitrate <=> Nitrite. Nitrite + Acceptor + H2O <=> Nitrate + Reduced acceptor (R00798, EC 1.7.99.-). Catalysed by nitrate reductase / nitrite oxidoreductase, alpha subunit: narZ (ABM34_10025); nitrate reductase / nitrite oxidoreductase, beta subunit: narH (ABM34_10030); nitrate reductase gamma subunit: ABM34_10040. Alternatively: Nitrate + Hydroquinone <=> Nitrite + Quinone + H2O (R09497, EC 1.7.5.1). Catalysed by nitrate reductase / nitrite oxidoreductase, alpha subunit: narZ; nitrate reductase / nitrite oxidoreductase, beta subunit: narH; nitrate reductase gamma subunit: ABM34_10040.
2) Nitrite <=> Ammonia. Reaction R00787 or R05712. No gene is listed for this step.

[Further reactions]
- Acetoacetyl-[acp] <=> (3R)-3-Hydroxybutanoyl-[acyl-carrier protein]. (3R)-3-Hydroxybutanoyl-[acyl-carrier protein] + NADP+ <=> Acetoacetyl-[acp] + NADPH + H+ (R04533, EC 1.1.1.100). Catalysed by 3-oxoacyl-[acyl-carrier protein] reductase: ABM34_04050, ABM34_06285, ABM34_12080.
- 3-Oxohexanoyl-[acp] <=> (3R)-3-Hydroxyhexanoyl-[acyl-carrier protein]. (3R)-3-Hydroxyhexanoyl-[acyl-carrier protein] + NADP+ <=> 3-Oxohexanoyl-[acp] + NADPH + H+ (R04953, EC 1.1.1.100). Catalysed by 3-oxoacyl-[acyl-carrier protein] reductase: ABM34_04050, ABM34_06285, ABM34_12080.
- 3-Oxooctanoyl-[acp] <=> (3R)-3-Hydroxyoctanoyl-[acyl-carrier protein]. (3R)-3-Hydroxyoctanoyl-[acyl-carrier protein] + NADP+ <=> 3-Oxooctanoyl-[acp] + NADPH + H+ (R04536, EC 1.1.1.100). Catalysed by 3-oxoacyl-[acyl-carrier protein] reductase: ABM34_04050, ABM34_06285, ABM34_12080.
- 3-Oxodecanoyl-[acp] <=> (3R)-3-Hydroxydecanoyl-[acyl-carrier protein]. (3R)-3-Hydroxydecanoyl-[acyl-carrier protein] + NADP+ <=> 3-Oxodecanoyl-[acp] + NADPH (R04534, EC 1.1.1.100). Catalysed by 3-oxoacyl-[acyl-carrier protein] reductase: ABM34_04050, ABM34_06285, ABM34_12080.
- 3-Oxododecanoyl-[acp] <=> (3R)-3-Hydroxydodecanoyl-[acyl-carrier protein]. (3R)-3-Hydroxydodecanoyl-[acyl-carrier protein] + NADP+ <=> 3-Oxododecanoyl-[acp] + NADPH + H+ (R04964, EC 1.1.1.100). Catalysed by 3-oxoacyl-[acyl-carrier protein] reductase: ABM34_04050, ABM34_06285, ABM34_12080.
- 3-Oxotetradecanoyl-[acp] <=> (3R)-3-Hydroxytetradecanoyl-[acyl-carrier protein]. (3R)-3-Hydroxytetradecanoyl-[acyl-carrier protein] + NADP+ <=> 3-Oxotetradecanoyl-[acp] + NADPH + H+ (R04566, EC 1.1.1.100). Catalysed by 3-oxoacyl-[acyl-carrier protein] reductase: ABM34_04050, ABM34_06285, ABM34_12080.
- 3-Oxohexadecanoyl-[acp] <=> (3R)-3-Hydroxypalmitoyl-[acyl-carrier protein]. (3R)-3-Hydroxypalmitoyl-[acyl-carrier protein] + NADP+ <=> 3-Oxohexadecanoyl-[acp] + NADPH + H+ (R04543, EC 1.1.1.100). Catalysed by 3-oxoacyl-[acyl-carrier protein] reductase: ABM34_04050, ABM34_06285, ABM34_12080.
- (S)-3-Hydroxyhexadecanoyl-CoA <=> 3-Oxopalmitoyl-CoA. (S)-3-Hydroxyhexadecanoyl-CoA + NAD+ <=> 3-Oxopalmitoyl-CoA + NADH + H+ (R04737, EC 1.1.1.35). Catalysed by 3-hydroxyacyl-CoA dehydrogenase: ABM34_00430.
- (S)-3-Hydroxytetradecanoyl-CoA <=> 3-Oxotetradecanoyl-CoA. (S)-3-Hydroxytetradecanoyl-CoA + NAD+ <=> 3-Oxotetradecanoyl-CoA + NADH (R04739, EC 1.1.1.35). Catalysed by 3-hydroxyacyl-CoA dehydrogenase: ABM34_00430.
- (S)-3-Hydroxydodecanoyl-CoA <=> 3-Oxododecanoyl-CoA. (S)-3-Hydroxydodecanoyl-CoA + NAD+ <=> 3-Oxododecanoyl-CoA + NADH + H+ (R04741, EC 1.1.1.35). Catalysed by 3-hydroxyacyl-CoA dehydrogenase: ABM34_00430.
- (S)-Hydroxydecanoyl-CoA <=> 3-Oxodecanoyl-CoA. (S)-Hydroxydecanoyl-CoA + NAD+ <=> 3-Oxodecanoyl-CoA + NADH + H+ (R04743, EC 1.1.1.35). Catalysed by 3-hydroxyacyl-CoA dehydrogenase: ABM34_00430.
- (S)-3-Hydroxyoctanoyl-CoA <=> 3-Oxooctanoyl-CoA. (S)-3-Hydroxyoctanoyl-CoA + NAD+ <=> 3-Oxooctanoyl-CoA + NADH + H+ (R04745, EC 1.1.1.35). Catalysed by 3-hydroxyacyl-CoA dehydrogenase: ABM34_00430.
- (S)-Hydroxyhexanoyl-CoA <=> 3-Oxohexanoyl-CoA. (S)-Hydroxyhexanoyl-CoA + NAD+ <=> 3-Oxohexanoyl-CoA + NADH + H+ (R04748, EC 1.1.1.35). Catalysed by 3-hydroxyacyl-CoA dehydrogenase: ABM34_00430.
- 3-Oxohexanoyl-CoA <=> Butanoyl-CoA + Acetyl-CoA. Acetyl-CoA + Butanoyl-CoA <=> CoA + 3-Oxohexanoyl-CoA (R01177, EC 2.3.1.9). Catalysed by acetyl-CoA C-acetyltransferase: ABM34_11670.
